Pathway: Glycerolipid metabolism - Parageobacillus thermoglucosidasius DSM 2542
KEGG pathway ptl00561
Organism: Parageobacillus thermoglucosidasius DSM 2542 (Prokaryotes > Bacteria > Bacilli > Parageobacillus)
Projected from a reference pathway through KEGG orthologs, so not all of it need apply to this organism.
Class: Metabolism > Lipid metabolism

Reactions
* 1-Acyl-sn-glycerol 3-phosphate => Phosphatidate. Phosphatidate + CoA <=> 1-Acyl-sn-glycerol 3-phosphate + Acyl-CoA (R02241, EC 2.3.1.51). Catalysed by 1-acyl-sn-glycerol-3-phosphate acyltransferase: AOT13_15705.
* Glycerol => sn-Glycerol 3-phosphate. ATP + Glycerol <=> ADP + sn-Glycerol 3-phosphate (R00847, EC 2.7.1.30). Catalysed by glycerol kinase: glpK (AOT13_09875).
* Acyl phosphate + sn-Glycerol 3-phosphate => 1-Acyl-sn-glycerol 3-phosphate. Acyl phosphate + sn-Glycerol 3-phosphate <=> 1-Acyl-sn-glycerol 3-phosphate + Orthophosphate (R12241, EC 2.3.1.275). Catalysed by acyl phosphate:glycerol-3-phosphate acyltransferase: AOT13_12175.
* 1,2-Diacyl-sn-glycerol => Phosphatidate. ATP + 1,2-Diacyl-sn-glycerol <=> ADP + Phosphatidate (R02240, EC 2.7.1.107). Catalysed by diacylglycerol kinase (ATP): AOT13_05310.
* 1,2-Diacyl-sn-glycerol => 3-D-Glucosyl-1,2-diacylglycerol. UDP-glucose + 1,2-Diacyl-sn-glycerol <=> UDP + 3-D-Glucosyl-1,2-diacylglycerol (R02689, EC 2.4.1.315). Catalysed by processive 1,2-diacylglycerol beta-glucosyltransferase: AOT13_04365, AOT13_11655.
* 3-D-Glucosyl-1,2-diacylglycerol => Diglucosyldiacylglycerol. 3-D-Glucosyl-1,2-diacylglycerol + UDP-glucose <=> Diglucosyldiacylglycerol + UDP (R04377, EC 2.4.1.315). Catalysed by processive 1,2-diacylglycerol beta-glucosyltransferase: AOT13_04365, AOT13_11655.
* Diglucosyldiacylglycerol => Glycerophosphoglycoglycerolipid. Phosphatidylglycerol + Diglucosyldiacylglycerol <=> 1,2-Diacyl-sn-glycerol + Glycerophosphoglycoglycerolipid (R05081, EC 2.7.8.20). Catalysed by lipoteichoic acid synthase: AOT13_01900.
* Digalactosyl-diacylglycerol => 1,2-Diacyl-3-beta-D-galactosyl-sn-glycerol. Digalactosyl-diacylglycerol + H2O <=> 1,2-Diacyl-3-beta-D-galactosyl-sn-glycerol + D-Galactose (R04470, EC 3.2.1.22). Catalysed by alpha-galactosidase: AOT13_15330.
* alpha-Kojibiosyldiacylglycerol => Glycerophosphoglycoglycerolipid. Phosphatidylglycerol + alpha-Kojibiosyldiacylglycerol <=> 1,2-Diacyl-sn-glycerol + Glycerophosphoglycoglycerolipid (R10849, EC 2.7.8.20). Catalysed by lipoteichoic acid synthase: AOT13_01900.
* Glycerol <=> Glycerone. Glycerol + NAD+ <=> Glycerone + NADH + H+ (R01034, EC 1.1.1.6). Catalysed by glycerol dehydrogenase: gldA (AOT13_07740).
* D-Glyceraldehyde <=> D-Glycerate. D-Glyceraldehyde + NAD+ + H2O <=> D-Glycerate + NADH + H+ (R01752, EC 1.2.1.3). Catalysed by aldehyde dehydrogenase (NAD+): AOT13_07750, AOT13_14925.
* D-Glycerate => 2-Phospho-D-glycerate. D-Glycerate + ATP <=> 2-Phospho-D-glycerate + ADP (R08572, EC 2.7.1.165). Catalysed by glycerate 2-kinase: AOT13_03255, AOT13_04030.
* Acyl-[acyl-carrier protein] => Acyl phosphate. Acyl-[acyl-carrier protein] + Orthophosphate <=> Acyl phosphate + Acyl-carrier protein (R12240, EC 2.3.1.274). Catalysed by phosphate acyltransferase: AOT13_08915.
